# De Novo Triacylglycerol Biosynthesis TG(10:0/i-22:0/i-12:0) (SMP0159052)

Organism: Bos taurus
Category: Metabolite Pathway / Metabolic
Propagated by homology from SMP0032369

## Description
A triglyceride (TG, triacylglycerol, TAG, or triacylglyceride) is an ester derived from glycerol and three fatty acids. Triglycerides are the main constituents of body fat in humans and other animals, as well as vegetable fat. They are also present in the blood to enable the bidirectional transference of adipose fat and blood glucose from the liver, and are a major component of human skin oils. (Wikipedia) De novo biosynthesis of triglycerides is also known as the phosphatidic acid pathway, and it is mainly associated with the liver and adipose tissue. All membrane-localized enzymes are coloured dark green in the image. First, dihydroxyacetone phosphate (or glycerone phosphate) from glycolysis is used by the cytosolic enzyme glycerol-3-phosphate dehydrogenase [NAD(+)] to synthesize sn-glycerol 3-phosphate. Second, the mitochondrial outer membrane enzyme glycerol-3-phosphate acyltransferase esterifies an acyl-group to the sn-1 position of sn-glycerol 3-phosphate to form 1-acyl-sn-glycerol 3-phosphate (lysophosphatidic acid or LPA). The next three steps are localized to the endoplasmic reticulum membrane. The enzyme 1-acyl-sn-glycerol-3-phosphate acyltransferase converts LPA into phosphatidic acid (1,2-diacyl-sn-glycerol 3-phosphate) by esterifying an acyl-group to the sn-2 position of the glycerol backbone. Next, magnesium-dependent phosphatidate phosphatase catalyzes the conversion of phosphatidic acid into diacylglycerol. Last, the enzyme diacylglycerol O-acyltransferase synthesizes triacylglycerol from diacylglycerol and a fatty acyl-CoA.

## Reactions among these elements
1. Dihydroxyacetone phosphate + NADH => Glycerol 3-phosphate + NAD; catalysed by Glycerol-3-phosphate dehydrogenase [NAD(+)], cytoplasmic (GPD1)
2. Decanoyl-CoA + Glycerol 3-phosphate => Coenzyme A + LysoPA(10:0/0:0); catalysed by Glycerol-3-phosphate acyltransferase (GNPAT), glycerol-3-phosphate acyltransferase
3. LysoPA(10:0/0:0) + Isodocosanoyl-CoA => Coenzyme A + PA(10:0/i-22:0); catalysed by 1-Acyl-sn-glycerol-3-phosphate acyltransferase (AGPAT1)
4. PA(10:0/i-22:0) + Water => DG(10:0/i-22:0/0:0) + Phosphate; catalysed by Phosphatidate phosphatase
5. DG(10:0/i-22:0/0:0) + Isododecanoyl-CoA => TG(10:0/i-22:0/i-12:0) + Coenzyme A; catalysed by Diacylglycerol O-acyltransferase

## Proteins
Glycerol-3-phosphate dehydrogenase [NAD(+)], cytoplasmic (GPD1, Q5EA88)

## Metabolites
Coenzyme A; Decanoyl-CoA; DG(10:0/i-22:0/0:0); Dihydroxyacetone phosphate; Glycerol 3-phosphate; Hydrogen Ion; Isodocosanoyl-CoA; Isododecanoyl-CoA; LysoPA(10:0/0:0); NAD; NADH; PA(10:0/i-22:0); Phosphate; TG(10:0/i-22:0/i-12:0); Water

## References
PMID 16305752, PMID 16276094, PMID 11860120, PMID 19393038, PMID 11827942, PMID 12077321